agita_genomic (mishakula-group/Dechloromonas_agitata_GSM): icosapentaenoate biosynthesis II (6-desaturase, mammals)
Organism: an organism or community that the file does not name
22 reactions and 2 genes.

1. Butanoate:CoA ligase (AMP-forming) (rxn00873_c0), EC 6.2.1.3
   ATP-c0 + CoA-c0 + Butyrate => PPi-c0 + H+-c0 + AMP-c0 + Butyryl-CoA-c0  (cytosol)
   Genes: NZ_KI912532_1_2278586_2280244 or NZ_KI912532_1_615450_613840

2. fatty-acid--CoA ligase (Iso-C16:1) (rxn10019_c0), EC 6.2.1.3
   ATP-c0 + CoA-c0 + Fatty acid (Iso-C16-c0 <=> PPi-c0 + H+-c0 + AMP-c0 + Iso-C16:1 CoA  (cytosol)
   Genes: NZ_KI912532_1_2278586_2280244 or NZ_KI912532_1_615450_613840

3. fatty-acid--CoA ligase (anteiso-C17:1) (rxn10020_c0), EC 6.2.1.3
   ATP-c0 + CoA-c0 + Fatty acid (Anteiso-C17-c0 <=> PPi-c0 + H+-c0 + AMP-c0 + Anteiso-C17:1 CoA  (cytosol)
   Genes: NZ_KI912532_1_2278586_2280244 or NZ_KI912532_1_615450_613840

4. fatty-acid--CoA ligase (Iso-C17:1) (rxn10021_c0), EC 6.2.1.3
   ATP-c0 + CoA-c0 + Fatty acid (Iso-C17-c0 <=> PPi-c0 + H+-c0 + AMP-c0 + Iso-C17:1 CoA  (cytosol)
   Genes: NZ_KI912532_1_2278586_2280244 or NZ_KI912532_1_615450_613840

5. Palmitate:CoA ligase (AMP-forming) (FACOAL160), EC 6.2.1.3
   ATP-c0 + CoA-c0 + Palmitate-c0 => PPi-c0 + H+-c0 + AMP-c0 + Palmitoyl-CoA-c0  (cytosol)
   Genes: NZ_KI912532_1_2278586_2280244 or NZ_KI912532_1_615450_613840

6. FACOAL170(anteiso) (rxn05251_c0), EC 6.2.1.3
   ATP-c0 + CoA-c0 + fa12 => PPi-c0 + AMP-c0 + fa12coa  (cytosol)
   Genes: NZ_KI912532_1_2278586_2280244 or NZ_KI912532_1_615450_613840

7. FACOAL170(ISO) (rxn05252_c0), EC 6.2.1.3
   ATP-c0 + CoA-c0 + fa11 => PPi-c0 + AMP-c0 + fa11coa  (cytosol)
   Genes: NZ_KI912532_1_2278586_2280244 or NZ_KI912532_1_615450_613840

8. acyl-coenzyme A ligase (rxn05736_c0), EC 6.2.1.3
   ATP-c0 + CoA-c0 + Myristic acid => PPi-c0 + H+-c0 + AMP-c0 + Myristoyl-CoA-c0  (cytosol)
   Genes: NZ_KI912532_1_2278586_2280244 or NZ_KI912532_1_615450_613840

9. fatty-acid-CoA ligase (decanoate transport via vectoral Co-A coupling) (rxn08448_c0), EC 6.2.1.3
   ATP-c0 [cytosol] + CoA-c0 [cytosol] + H+-e0 [extracellular] + Decanoate [extracellular] => PPi-c0 [cytosol] + 2 H+-c0 [cytosol] + AMP-c0 [cytosol] + Decanoyl-CoA-c0 [cytosol]
   Genes: NZ_KI912532_1_2278586_2280244 or NZ_KI912532_1_615450_613840

10. fatty-acid-CoA ligase (dodecanoate transport via vectoral Co-A coupling) (rxn08449_c0), EC 6.2.1.3
   ATP-c0 [cytosol] + CoA-c0 [cytosol] + H+-e0 [extracellular] + ddca [extracellular] => PPi-c0 [cytosol] + 2 H+-c0 [cytosol] + AMP-c0 [cytosol] + Lauroyl-CoA-c0 [cytosol]
   Genes: NZ_KI912532_1_2278586_2280244 or NZ_KI912532_1_615450_613840

11. fatty-acid-CoA ligase (tetradecanoate transport via vectoral Co-A coupling) (rxn08450_c0), EC 6.2.1.3
   ATP-c0 [cytosol] + CoA-c0 [cytosol] + H+-e0 [extracellular] + Myristic acid [extracellular] => PPi-c0 [cytosol] + 2 H+-c0 [cytosol] + AMP-c0 [cytosol] + Myristoyl-CoA-c0 [cytosol]
   Genes: NZ_KI912532_1_2278586_2280244 or NZ_KI912532_1_615450_613840

12. fatty-acid-CoA ligase (tetradecenoate transport via vectoral Co-A coupling) (rxn08451_c0), EC 6.2.1.3
   ATP-c0 [cytosol] + CoA-c0 [cytosol] + H+-e0 [extracellular] + tetradecenoate [extracellular] => PPi-c0 [cytosol] + H+-c0 [cytosol] + AMP-c0 [cytosol] + Tetradecenoyl-CoA [cytosol]
   Genes: NZ_KI912532_1_2278586_2280244 or NZ_KI912532_1_615450_613840

13. fatty-acid-CoA ligase (hexadecanoate transport via vectoral Co-A coupling) (rxn08452_c0), EC 6.2.1.3
   ATP-c0 [cytosol] + CoA-c0 [cytosol] + H+-e0 [extracellular] + Palmitate-e0 [extracellular] => PPi-c0 [cytosol] + 2 H+-c0 [cytosol] + AMP-c0 [cytosol] + Palmitoyl-CoA-c0 [cytosol]
   Genes: NZ_KI912532_1_2278586_2280244 or NZ_KI912532_1_615450_613840

14. fatty-acid-CoA ligase (hexadecenoate transport via vectoral Co-A coupling) (rxn08453_c0), EC 6.2.1.3
   ATP-c0 [cytosol] + CoA-c0 [cytosol] + H+-e0 [extracellular] + hexadecenoate [extracellular] => PPi-c0 [cytosol] + H+-c0 [cytosol] + AMP-c0 [cytosol] + Hexadecenoyl-CoA [cytosol]
   Genes: NZ_KI912532_1_2278586_2280244 or NZ_KI912532_1_615450_613840

15. fatty-acid-CoA ligase (octadecanoate transport via vectoral Co-A coupling) (rxn08454_c0), EC 6.2.1.3
   ATP-c0 [cytosol] + CoA-c0 [cytosol] + H+-e0 [extracellular] + ocdca-e0 [extracellular] => PPi-c0 [cytosol] + 2 H+-c0 [cytosol] + AMP-c0 [cytosol] + strcoa-c0 [cytosol]
   Genes: NZ_KI912532_1_2278586_2280244 or NZ_KI912532_1_615450_613840

16. fatty-acid-CoA ligase (octadecenoate transport via vectoral Co-A coupling) (rxn08455_c0), EC 6.2.1.3
   ATP-c0 [cytosol] + CoA-c0 [cytosol] + H+-e0 [extracellular] + octadecenoate [extracellular] => PPi-c0 [cytosol] + H+-c0 [cytosol] + AMP-c0 [cytosol] + Octadecenoyl-CoA [cytosol]
   Genes: NZ_KI912532_1_2278586_2280244 or NZ_KI912532_1_615450_613840

17. fatty-acid-CoA ligase (hexanoate transport via vectoral Co-A coupling) (rxn08456_c0), EC 6.2.1.3
   ATP-c0 [cytosol] + CoA-c0 [cytosol] + H+-e0 [extracellular] + Hexanoate-e0 [extracellular] => PPi-c0 [cytosol] + 2 H+-c0 [cytosol] + AMP-c0 [cytosol] + Hexanoyl-CoA [cytosol]
   Genes: NZ_KI912532_1_2278586_2280244 or NZ_KI912532_1_615450_613840

18. fatty-acid-CoA ligase (octanoate transport via vectoral Co-A coupling) (rxn08457_c0), EC 6.2.1.3
   ATP-c0 [cytosol] + CoA-c0 [cytosol] + H+-e0 [extracellular] + octanoate-e0 [extracellular] => PPi-c0 [cytosol] + 2 H+-c0 [cytosol] + AMP-c0 [cytosol] + Octanoyl-CoA-c0 [cytosol]
   Genes: NZ_KI912532_1_2278586_2280244 or NZ_KI912532_1_615450_613840

19. octanoyl-CoA ligase (FACOAL80), EC 6.2.1.3
   ATP-c0 + CoA-c0 + octanoate-c0 => PPi-c0 + H+-c0 + AMP-c0 + Octanoyl-CoA-c0  (cytosol)
   Genes: NZ_KI912532_1_2278586_2280244 or NZ_KI912532_1_615450_613840

20. acyl-coenzyme A ligase (FACOAL180), EC 6.2.1.3
   ATP-c0 + CoA-c0 + ocdca-c0 => PPi-c0 + H+-c0 + AMP-c0 + strcoa-c0  (cytosol)
   Genes: NZ_KI912532_1_2278586_2280244 or NZ_KI912532_1_615450_613840

21. acyl-coenzyme A ligase (rxn09452_c0), EC 6.2.1.3
   ATP-c0 + CoA-c0 + ddca => PPi-c0 + H+-c0 + AMP-c0 + Lauroyl-CoA-c0  (cytosol)
   Genes: NZ_KI912532_1_2278586_2280244 or NZ_KI912532_1_615450_613840

22. fatty-acid--CoA ligase (decanoate), peroxisomal (rxn09453_c0), EC 6.2.1.3
   ATP-c0 + CoA-c0 + Decanoate => PPi-c0 + H+-c0 + AMP-c0 + Decanoyl-CoA-c0  (cytosol)
   Genes: NZ_KI912532_1_2278586_2280244 or NZ_KI912532_1_615450_613840

Genes: NZ_KI912532_1_2278586_2280244, NZ_KI912532_1_615450_613840